SRR9222308.asm1 (Gibbons-Lab/2021_microbiome_course_data): Iron uptake and metabolism
Organism: an organism or community that the file does not name
6 reactions and 6 genes.
The model file names no subsystems; reactions are grouped by the subsystem or pathway that their identifiers have in BiGG, VMH, KEGG or MetaCyc, so a group may be only a fragment of its pathway.

- ATP [cytosol] + Fe(III)dicitrate [periplasm] + H2O [cytosol] => ADP [cytosol] + Fe(III)dicitrate [cytosol] + H+ [cytosol] + Phosphate [cytosol]. Iron transport from ferric dicitrate via ABC system  periplasm, encoded by (k79_34_10 and k79_34_11) or (k79_34_11 and k79_34_9) or (k79_41_64 and k79_41_65).
- 2 Citrate + Iron (Fe3+) <=> Fe(III)dicitrate in the cytosol. Ferric dicitrate chelation, spontaneous (no gene).
- Ferrypyoverdine P putida KT2440 specific [extracellular space] + H+ [periplasm] => Ferrypyoverdine P putida KT2440 specific [periplasm] + H+ [cytosol]. Ferrypioverdine  Pputida specific  Ton dependent transport, no gene assigned.
- 2 Ferrypyoverdine P putida KT2440 specific + Reduced pyrroloquinoline-quinone <=> 2 Fe2+ + 2 H+ + Pyrroloquinoline-quinone + 2 Pyoverdine P putida specific in the periplasm. Ferrypyoverdine  dissociation reduction  Pputida specific, no gene assigned.
- ATP [cytosol] + H2O [cytosol] + Pyoverdine P putida specific [periplasm] => ADP [cytosol] + H+ [cytosol] + Phosphate [cytosol] + Pyoverdine P putida specific [extracellular space]. Pyoverdine export system, encoded by k79_38_23.
- Iron (Fe3+) + Pyoverdine P putida specific <=> Ferrypyoverdine P putida KT2440 specific in the extracellular space. Ferripyoverdine complex formation  P putida KT2440 specific, spontaneous (no gene).